methylerythritol phosphate pathway I in an organism or community that the file does not name
Subsystem of BPE_RA8 (Devlin-Moyer/macaw), a genome-scale metabolic model of an organism or community that the file does not name. It holds 8 reactions and 7 genes.

- D-glyceraldehyde 3-phosphate + H+ + pyruvate -> CO2 + 1-deoxy-D-xylulose 5-phosphate in the system. 1-deoxy-D-xylulose 5-phosphate synthase;1-deoxyxylulose-5-phosphate synthase;1-deoxy-D-xylulose-5-phosphate synthase (EC 2.2.1.7), encoded by BP2798.
- 2-C-methyl-D-erythritol 4-phosphate + NADP+ <-> 1-deoxy-D-xylulose 5-phosphate + NADPH + H+ in the system. 1-deoxy-D-xylulose 5-phosphate reductoisomerase;1-deoxy-D-ribulose 5-phosphate reductoisomerase (EC 1.1.1.267), encoded by BP1425.
- 2-C-methyl-D-erythritol 4-phosphate + CTP + H+ -> 4-(cytidine 5'-diphospho)-2-C-methyl-D-erythritol + diphosphate in the system. 4-diphosphocytidyl-2C-methyl-D-erythritol synthase (EC 2.7.7.60), encoded by BP0865.
- 4-(cytidine 5'-diphospho)-2-C-methyl-D-erythritol + ATP -> 2-phospho-4-(cytidine 5'-diphospho)-2-C-methyl-D-erythritol + ADP + H+ in the system. 4-(cytidine 5'-diphospho)-2-C-methyl-D-erythritol kinase;4-diphosphocytidyl-2-C-methyl-D-erythritol kinase (EC 2.7.1.148), encoded by BP3126.
- 2-phospho-4-(cytidine 5'-diphospho)-2-C-methyl-D-erythritol -> 2-C-methyl-D-erythritol-2,4-cyclodiphosphate + CMP in the system. 2-C-methyl-D-erythritol 2,4-cyclodiphosphate synthase;2C-methyl-D-erythritol 2,4-cyclodiphosphate synthase (EC 4.6.1.12), encoded by BP0866.
- 2-C-methyl-D-erythritol-2,4-cyclodiphosphate + Reduced-flavodoxins -> (E)-4-hydroxy-3-methylbut-2-en-1-yl diphosphate + Oxidized-flavodoxins + H+ + H2O in the system. 1-hydroxy-2-methyl-2-(E)-butenyl 4-diphosphate synthase (EC 1.17.7.3), encoded by BP2199.
- (E)-4-hydroxy-3-methylbut-2-en-1-yl diphosphate + 2 H+ + 2 Reduced-ferredoxins -> dimethylallyl diphosphate + 2 Oxidized-ferredoxins + H2O in the system. dimethylallyl-diphosphate:NAD(P)+ oxidoreductase (EC 1.17.7.4), encoded by BP1237.
- (E)-4-hydroxy-3-methylbut-2-en-1-yl diphosphate + 2 H+ + 2 Reduced-ferredoxins -> isopentenyl diphosphate + 2 Oxidized-ferredoxins + H2O in the system. isopentenyl-diphosphate:NAD(P)+ oxidoreductase (EC 1.17.7.4), encoded by BP1237.

Genes: BP2798, BP0865, BP1425, BP1237, BP3126, BP0866, BP2199